Alanine, aspartate and glutamate metabolism - Corynebacterium diphtheriae C7 (beta)
KEGG pathway cds00250
Organism: Corynebacterium diphtheriae C7 (beta) (Prokaryotes > Bacteria > Actinomycetota > Corynebacterium)
Projected from a reference pathway through KEGG orthologs, so not all of it need apply to this organism.
Class: Metabolism > Amino acid metabolism

## Reactions
  Succinate semialdehyde => Succinate. Succinate semialdehyde + NAD+ + H2O <=> Succinate + NADH + H+ (R00713, EC 1.2.1.16). Catalysed by succinate-semialdehyde dehydrogenase / glutarate-semialdehyde dehydrogenase: CDC7B_0754, CDC7B_2304.
  Succinate semialdehyde => Succinate. Succinate semialdehyde + NADP+ + H2O <=> Succinate + NADPH + H+ (R00714, EC 1.2.1.16, 1.2.1.79). Catalysed by succinate-semialdehyde dehydrogenase / glutarate-semialdehyde dehydrogenase: CDC7B_0754, CDC7B_2304.
  L-Glutamate <=> Ammonia + 2-Oxoglutarate. L-Glutamate + NADP+ + H2O <=> 2-Oxoglutarate + Ammonia + NADPH + H+ (R00248, EC 1.4.1.4). Catalysed by glutamate dehydrogenase (NADP+): gdh (CDC7B_1545).
  L-Glutamate => L-Glutamine. ATP + L-Glutamate + Ammonia <=> ADP + Orthophosphate + L-Glutamine (R00253, EC 6.3.1.2). Catalysed by glutamine synthetase: glnA1 (CDC7B_1641), glnA2 (CDC7B_1654).
  L-Glutamine => Ammonia + L-Glutamate. L-Glutamine + H2O <=> L-Glutamate + Ammonia (R00256, EC 6.3.5.5). Catalysed by carbamoyl-phosphate synthase large subunit: carB (CDC7B_1325); carbamoyl-phosphate synthase small subunit: carA (CDC7B_1326).
  L-Glutamine => Carbamoyl phosphate. 2 ATP + L-Glutamine + HCO3- + H2O <=> 2 ADP + Orthophosphate + L-Glutamate + Carbamoyl phosphate (R00575, EC 6.3.5.5). Catalysed by carbamoyl-phosphate synthase large subunit: carB; carbamoyl-phosphate synthase small subunit: carA.
  L-Glutamine => D-Glucosamine 6-phosphate. L-Glutamine + D-Fructose 6-phosphate <=> L-Glutamate + D-Glucosamine 6-phosphate (R00768, EC 2.6.1.16). Catalysed by glutamine---fructose-6-phosphate transaminase (isomerizing): glmS (CDC7B_1684).
  L-Glutamine => 5-Phosphoribosylamine. 5-Phosphoribosylamine + Diphosphate + L-Glutamate <=> L-Glutamine + 5-Phospho-alpha-D-ribose 1-diphosphate + H2O (R01072, EC 2.4.2.14). Catalysed by amidophosphoribosyltransferase: purF (CDC7B_1889).
  L-Alanine <=> Pyruvate. L-Alanine + 2-Oxoglutarate <=> Pyruvate + L-Glutamate (R00258, EC 2.6.1.2). Catalysed by alanine-synthesizing transaminase: alaT (CDC7B_2123).
  L-Aspartate => Oxaloacetate. L-Aspartate + H2O + Oxygen <=> Oxaloacetate + Ammonia + Hydrogen peroxide (R00357, EC 1.4.3.16). Catalysed by L-aspartate oxidase: nadB (CDC7B_2232).
  L-Asparagine => L-Aspartate. L-Asparagine + H2O <=> L-Aspartate + Ammonia (R00485, EC 3.5.1.1). Catalysed by L-asparaginase: CDC7B_0433, ansA (CDC7B_1585).
  L-Aspartate => Fumarate. L-Aspartate <=> Fumarate + Ammonia (R00490, EC 4.3.1.1). Catalysed by aspartate ammonia-lyase: aspA (CDC7B_1248).
  L-Aspartate <=> L-Asparagine. ATP + L-Aspartate + L-Glutamine + H2O <=> AMP + Diphosphate + L-Asparagine + L-Glutamate (R00578, EC 6.3.5.4). Catalysed by asparagine synthase (glutamine-hydrolysing): ltsA (CDC7B_1627).
  L-Aspartate => N6-(1,2-Dicarboxyethyl)-AMP. GTP + IMP + L-Aspartate <=> GDP + Orthophosphate + N6-(1,2-Dicarboxyethyl)-AMP (R01135, EC 6.3.4.4). Catalysed by adenylosuccinate synthase: purA (CDC7B_2013).
  N6-(1,2-Dicarboxyethyl)-AMP => Fumarate. N6-(1,2-Dicarboxyethyl)-AMP <=> Fumarate + AMP (R01083, EC 4.3.2.2). Catalysed by adenylosuccinate lyase: purB (CDC7B_1899).
  L-Aspartate => N-Carbamoyl-L-aspartate. Carbamoyl phosphate + L-Aspartate <=> Orthophosphate + N-Carbamoyl-L-aspartate (R01397, EC 2.1.3.2). Catalysed by aspartate carbamoyltransferase catalytic subunit: pyrB (CDC7B_1328).
  L-Aspartate => N-(L-Arginino)succinate. ATP + L-Citrulline + L-Aspartate <=> AMP + Diphosphate + N-(L-Arginino)succinate (R01954, EC 6.3.4.5). Catalysed by argininosuccinate synthase: argG (CDC7B_1170).
  N-(L-Arginino)succinate => Fumarate. N-(L-Arginino)succinate <=> Fumarate + L-Arginine (R01086, EC 4.3.2.1). Catalysed by argininosuccinate lyase: argH (CDC7B_1171).
